One subsystem of ST32122_grampos_2022gapclosed (jeremymchacon/comets_protocols), a genome-scale metabolic model of an organism or community that the file does not name: 7 reactions and 5 genes.
The model file names no subsystems; reactions are grouped by the subsystem or pathway that their identifiers have in BiGG, VMH, KEGG or MetaCyc, so a group may be only a fragment of its pathway.

- Reduced FMN + O2 + Taurine -> Aminoacetaldehyde + FMN + H+ + H2O + Sulfite in the cytosol. FMNH2 dependent monooxygenase, encoded by ST2767721531.
- Aminoacetaldehyde + H2O + NAD+ -> Glycine + 2 H+ + NADH in the cytosol. Aminoacetaldehyde oxidation, encoded by ST2767720950.
- 5 H+ + 3 NADPH + Sulfite -> 3 H2O + Hydrogen sulfide + 3 NADP+ in the cytosol. Sulfite reductase (NADPH2) (EC 1.8.1.2), encoded by ST2767712693.
- 2 Reduced glutathione + Thiosulfate <-> Oxidized glutathione + Hydrogen sulfide + Sulfite in the cytosol. Thiosulfate Reductase (EC 2.8.1.3), no gene assigned.
- H2O + Bimane conjugated mycothiol (mtb) -> 1D-myo-inositol 2-deoxy-D-glucopyranoside + Acetyl-cystine-bimane in the cytosol. MSHAMID, encoded by ST2767716346.
- Acetyl-CoA + Cys-1D-myo-inositol 2-deoxy-D-glucopyranoside -> CoA + Mycothiol (reduced) in the cytosol. Mycothiol synthase, encoded by ST2767717822.
- 3 H2O + 3 NADP+ + Methanethiol <-> 4 H+ + Methanesulfonate + 3 NADPH in the cytosol. Metanesulfonate reductase  NADPH2 (EC 1.8.2.2), no gene assigned.

Genes: ST2767720950, ST2767721531, ST2767716346, ST2767717822, ST2767712693

Subsystem: Sulfur metabolism